BiGGr 562_12827: Nucleotide Salvage Pathway
Organism: Escherichia coli (genome 562.12827)
128 reactions and 84 genes.
The model file names no subsystems; reactions are grouped by the subsystem or pathway that their identifiers have in BiGG, VMH, KEGG or MetaCyc, so a group may be only a fragment of its pathway.

- P(1),P(5)-bis(5'-adenosyl) pentaphosphate(5-) + water → ADP(3-) + ATP(4-) + 2 hydron in the cytosol. Ap5A hydrolase (EC 3.6.1.61), encoded by PFIMIHLI_00046.
- ATP(4-) + dGDP(3-) ⇌ ADP(3-) + dGTP(4-) in the cytosol. nucleoside-diphosphate kinase (ATP:dGDP) (EC 2.7.4.6), encoded by PFIMIHLI_00388 or PFIMIHLI_02483.
- ATP(4-) + dUDP(3-) ⇌ ADP(3-) + dUTP(4-) in the cytosol. nucleoside-diphosphate kinase (ATP:dUDP) (EC 2.7.4.6), encoded by PFIMIHLI_00388 or PFIMIHLI_02483.
- ATP(4-) + dADP(3-) ⇌ ADP(3-) + dATP(4-) in the cytosol. nucleoside-diphosphate kinase (ATP:dADP) (EC 2.7.4.6), encoded by PFIMIHLI_00388 or PFIMIHLI_02483.
- adenosine 5'-monophosphate(2-) + ITP(4-) ⇌ ADP(3-) + IDP(3-) in the cytosol. adentylate kinase (ITP), encoded by PFIMIHLI_00388.
- ATP(4-) + uridine 5'-monophosphate(2-) ⇌ ADP(3-) + UDP(3-) in the cytosol. UMP kinase (EC 2.7.4.14, 2.7.4.22, 2.7.4.4), encoded by PFIMIHLI_00809 or PFIMIHLI_00168.
- ATP(4-) + dCDP(3-) ⇌ ADP(3-) + dCTP(4-) in the cytosol. nucleoside-diphosphate kinase (ATP:dCDP) (EC 2.7.4.6), encoded by PFIMIHLI_00388 or PFIMIHLI_02483.
- adenosine 5'-monophosphate(2-) + ATP(4-) ⇌ 2 ADP(3-) in the cytosol. adenylate kinase (EC 2.7.4.3), encoded by PFIMIHLI_00388.
- ATP(4-) + UDP(3-) ⇌ ADP(3-) + UTP(4-) in the cytosol. nucleoside-diphosphate kinase (ATP:UDP) (EC 2.7.4.6), encoded by PFIMIHLI_00388 or PFIMIHLI_02483.
- ATP(4-) + CDP(3-) ⇌ ADP(3-) + CTP(4-) in the cytosol. nucleoside-diphosphate kinase (ATP:CDP) (EC 2.7.4.6), encoded by PFIMIHLI_02483 or PFIMIHLI_00388.
- ATP(4-) + dTDP(3-) ⇌ ADP(3-) + dTTP(4-) in the cytosol. nucleoside-diphosphate kinase (ATP:dTDP) (EC 2.7.4.6), encoded by PFIMIHLI_00388 or PFIMIHLI_02483.
- ATP(4-) + 2'-deoxyguanosine 5'-monophosphate(2-) ⇌ ADP(3-) + dGDP(3-) in the cytosol. deoxyguanylate kinase (dGMP:ATP) (EC 2.7.4.12, 2.7.4.13, 2.7.4.8), encoded by PFIMIHLI_03607.
- ATP(4-) + dTMP(2-) ⇌ ADP(3-) + dTDP(3-) in the cytosol. dTMP kinase (EC 2.7.4.12, 2.7.4.13, 2.7.4.9), encoded by PFIMIHLI_00997.
- ATP(4-) + GDP(3-) ⇌ ADP(3-) + GTP(4-) in the cytosol. nucleoside-diphosphate kinase (ATP:GDP) (EC 2.7.4.6), encoded by PFIMIHLI_00388 or PFIMIHLI_02483.
- adenosine 5'-monophosphate(2-) + GTP(4-) ⇌ ADP(3-) + GDP(3-) in the cytosol. adentylate kinase (GTP) (EC 2.7.4.10, 2.7.4.4), encoded by PFIMIHLI_00388.
- ATP(4-) + cytidine 5'-monophosphate(2-) ⇌ ADP(3-) + CDP(3-) in the cytosol. cytidylate kinase (CMP) (EC 2.7.4.14, 2.7.4.25), encoded by PFIMIHLI_00809.
- ATP(4-) + 2'-deoxycytosine 5'-monophosphate(2-) ⇌ ADP(3-) + dCDP(3-) in the cytosol. cytidylate kinase (dCMP) (EC 2.7.4.13, 2.7.4.14, 2.7.4.25), encoded by PFIMIHLI_00809.
- ATP(4-) + guanosine 5'-monophosphate(2-) ⇌ ADP(3-) + GDP(3-) in the cytosol. guanylate kinase (GMP:ATP) (EC 2.7.4.8), encoded by PFIMIHLI_03607.
- ATP(4-) + 2'-deoxyadenosine 5'-monophosphate(2-) ⇌ ADP(3-) + dADP(3-) in the cytosol. deoxyadenylate kinase (EC 2.7.4.11, 2.7.4.13, 2.7.4.3), encoded by PFIMIHLI_00388.
- GDP(3-) + water → guanosine 5'-monophosphate(2-) + hydron + hydrogenphosphate in the cytosol. nucleoside-diphosphatase (GDP) (EC 3.6.1.42, 3.6.1.5, 3.6.1.6), encoded by PFIMIHLI_01033 or PFIMIHLI_03573.
- guanosine 5'-monophosphate(2-) + water → guanosine + hydrogenphosphate in the cytosol. 5'-nucleotidase (GMP) (EC 3.1.3.5), encoded by PFIMIHLI_02704 or PFIMIHLI_03351 or PFIMIHLI_02330 or PFIMIHLI_00572.
- guanosine + hydrogenphosphate ⇌ guanine + alpha-D-ribose 1-phosphate(2-) in the cytosol. purine-nucleoside phosphorylase (Guanosine) (EC 2.4.2.1, 2.4.2.15), encoded by PFIMIHLI_02377 or PFIMIHLI_04364.
- guanine + 5-O-phosphonato-alpha-D-ribofuranosyl diphosphate(5-) → guanosine 5'-monophosphate(2-) + diphosphate(3-) in the cytosol. guanine phosphoribosyltransferase (EC 2.4.2.22, 2.4.2.7, 2.4.2.8), encoded by PFIMIHLI_00121 or PFIMIHLI_00238.
- ATP(4-) + hydron + nicotinate D-ribonucleotide(2-) ⇌ deamido-NAD(2-) + diphosphate(3-) in the cytosol. nicotinate-nucleotide adenylyltransferase (EC 2.7.7.1, 2.7.7.18), encoded by PFIMIHLI_00540.
- 2'-deoxyguanosine + hydrogenphosphate ⇌ 2-deoxy-alpha-D-ribose 1-phosphate(2-) + guanine in the cytosol. purine-nucleoside phosphorylase (Deoxyguanosine) (EC 2.4.2.1, 2.4.2.4), encoded by PFIMIHLI_02377 or PFIMIHLI_04364.
- hydrogenphosphate + thymidine ⇌ 2-deoxy-alpha-D-ribose 1-phosphate(2-) + thymine in the cytosol. thymidine phosphorylase (EC 2.4.2.2, 2.4.2.4), encoded by PFIMIHLI_04362.
- 2'-deoxyinosine + hydrogenphosphate ⇌ 2-deoxy-alpha-D-ribose 1-phosphate(2-) + hypoxanthine in the cytosol. purine-nucleoside phosphorylase (Deoxyinosine) (EC 2.4.2.1, 2.4.2.4), encoded by PFIMIHLI_04364 or PFIMIHLI_02377.
- hypoxanthine + 5-O-phosphonato-alpha-D-ribofuranosyl diphosphate(5-) → IMP(2-) + diphosphate(3-) in the cytosol. hypoxanthine phosphoribosyltransferase (Hypoxanthine) (EC 2.4.2.8), encoded by PFIMIHLI_00238 or PFIMIHLI_00121.
- water + IMP(2-) → inosine + hydrogenphosphate in the cytosol. 5'-nucleotidase (IMP) (EC 3.1.3.5, 3.1.3.99), encoded by PFIMIHLI_02704 or PFIMIHLI_03351.
- inosine + hydrogenphosphate ⇌ hypoxanthine + alpha-D-ribose 1-phosphate(2-) in the cytosol. purine-nucleoside phosphorylase (Inosine) (EC 2.4.2.1, 2.4.2.15), encoded by PFIMIHLI_02377 or PFIMIHLI_04364.
- water + hypoxanthine + NAD(1-) → hydron + NADH(2-) + 7H-xanthine in the cytosol. hypoxanthine dehydrogenase (EC 1.17.1.4), encoded by PFIMIHLI_02827 and PFIMIHLI_02828 and PFIMIHLI_02829.
- adenosine + water + hydron → inosine + ammonium in the cytosol. Adenosine deaminase (EC 3.5.4.4), encoded by PFIMIHLI_01589.
- ATP(4-) + inosine → ADP(3-) + hydron + IMP(2-) in the cytosol. insosine kinase (EC 2.7.1.73), encoded by PFIMIHLI_00391.
- 2'-deoxyadenosine + water + hydron → 2'-deoxyinosine + ammonium in the cytosol. Deoxyadenosine deaminase (EC 3.5.4.4), encoded by PFIMIHLI_01589.
- adenine + water + hydron → hypoxanthine + ammonium in the cytosol. adenine deaminase (EC 3.5.4.2), encoded by PFIMIHLI_03625.
- cytidine + water + hydron → ammonium + uridine in the cytosol. cytidine deaminase (EC 3.5.4.5), encoded by PFIMIHLI_02109.
- hydrogenphosphate + uridine ⇌ alpha-D-ribose 1-phosphate(2-) + uracil in the cytosol. pyrimidine-nucleoside phosphorylase (uracil) (EC 2.4.2.2, 2.4.2.3), encoded by PFIMIHLI_03790.
- adenosine + hydrogenphosphate ⇌ adenine + alpha-D-ribose 1-phosphate(2-) in the cytosol. purine-nucleoside phosphorylase (Adenosine) (EC 2.4.2.1), encoded by PFIMIHLI_04364.
- adenine + 5-O-phosphonato-alpha-D-ribofuranosyl diphosphate(5-) → adenosine 5'-monophosphate(2-) + diphosphate(3-) in the cytosol. adenine phosphoribosyltransferase (EC 2.4.2.7, 2.4.2.8), encoded by PFIMIHLI_00383.
- adenosine 5'-monophosphate(2-) + water → adenosine + hydrogenphosphate in the cytosol. 5'-nucleotidase (AMP) (EC 3.1.3.5), encoded by PFIMIHLI_02704 or PFIMIHLI_02330 or PFIMIHLI_03351 or PFIMIHLI_00572.
- adenosine + ATP(4-) → ADP(3-) + adenosine 5'-monophosphate(2-) + hydron in the cytosol. adenosine kinase (EC 2.7.1.20, 2.7.1.74), encoded by PFIMIHLI_00388.
- adenosine 5'-monophosphate(2-) + water → adenine + D-ribofuranose 5-phosphate(2-) in the cytosol. AMP nucleosidase (EC 3.2.2.4), encoded by PFIMIHLI_01947.
- 2'-deoxycytidine + water + hydron → 2'-deoxyuridine + ammonium in the cytosol. deoxycytidine deaminase (EC 3.5.4.5), encoded by PFIMIHLI_02109.
- ATP(4-) + 2'-deoxyuridine → ADP(3-) + dUMP(2-) + hydron in the cytosol. deoxyuridine kinase (ATP:Deoxyuridine) (EC 2.7.1.145, 2.7.1.21), encoded by PFIMIHLI_01141.
- dUMP(2-) + (6R)-5,10-methylenetetrahydrofolate(2-) → dihydrofolate(2-) + dTMP(2-) in the cytosol. thymidylate synthase (EC 2.1.1.45), encoded by PFIMIHLI_02787.
- dTMP(2-) + water → hydrogenphosphate + thymidine in the cytosol. 5'-nucleotidase (dTMP) (EC 3.1.3.35, 3.1.3.5, 3.1.3.89), encoded by PFIMIHLI_02704 or PFIMIHLI_04353 or PFIMIHLI_02261 or PFIMIHLI_02330.
- ATP(4-) + thymidine → ADP(3-) + dTMP(2-) + hydron in the cytosol. thymidine kinase (ATP:thymidine) (EC 2.7.1.145, 2.7.1.21), encoded by PFIMIHLI_01141.
- dCTP(4-) + water + hydron → dUTP(4-) + ammonium in the cytosol. dCTP deaminase (EC 3.5.4.13), encoded by PFIMIHLI_02030.
- dUTP(4-) + water → dUMP(2-) + hydron + diphosphate(3-) in the cytosol. dUTP diphosphatase (EC 3.6.1.-, 3.6.1.23, 3.6.1.9), encoded by PFIMIHLI_03599 or PFIMIHLI_02219.
- dUMP(2-) + water → 2'-deoxyuridine + hydrogenphosphate in the cytosol. 5'-nucleotidase (dUMP) (EC 3.1.3.5, 3.1.3.89), encoded by PFIMIHLI_02704 or PFIMIHLI_04353 or PFIMIHLI_02261 or PFIMIHLI_02330.
- 5,6-dihydrouracil + NAD(1-) ⇌ hydron + NADH(2-) + uracil in the cytosol. dihydrouracil dehydrogenase (NAD) (EC 1.3.1.1), encoded by PFIMIHLI_02113 and PFIMIHLI_02112.
- (Z)-3-aminoacrylate + water + hydron → 3-oxopropanoate + ammonium in the cytosol. 3-aminoacrylate hydrolase (EC 3.5.1.-), encoded by PFIMIHLI_00909.
- hydron + 3-oxopropanoate + NADPH(4-) → 3-hydroxypropionate + NADP(3-) in the cytosol. malonic semialdehyde reductase (EC 1.1.1.-, 1.1.1.298), encoded by PFIMIHLI_00908 or PFIMIHLI_01505.
- CDP(3-) + hydron + phosphonatoenolpyruvate → CTP(4-) + pyruvate in the cytosol. Pyruvate Kinase (Anaerobic, CTP forming) (EC 2.7.1.40), encoded by PFIMIHLI_01825.
- CTP(4-) + water → cytidine 5'-monophosphate(2-) + hydron + diphosphate(3-) in the cytosol. Nucleoside triphosphate pyrophosphorylase (ctp) (EC 3.6.1.65, 3.6.1.8, 3.6.1.9), encoded by PFIMIHLI_01728 or PFIMIHLI_02741.
- cytidine 5'-monophosphate(2-) + water → cytidine + hydrogenphosphate in the cytosol. 5'-nucleotidase (CMP) (EC 3.1.3.5, 3.1.3.91), encoded by PFIMIHLI_02704 or PFIMIHLI_00572.
- ATP(4-) + cytidine → ADP(3-) + cytidine 5'-monophosphate(2-) + hydron in the cytosol. cytidine kinase (ATP) (EC 2.7.1.213, 2.7.1.48), encoded by PFIMIHLI_02031.
- cytidine 5'-monophosphate(2-) + water → cytosine + D-ribofuranose 5-phosphate(2-) in the cytosol. CMP nucleosidase (EC 3.2.2.10), no gene assigned.
- cytosine + water + hydron → ammonium + uracil in the cytosol. Cytosine deaminase (EC 3.5.4.1), encoded by GAP.
- 5-O-phosphonato-alpha-D-ribofuranosyl diphosphate(5-) + uracil → diphosphate(3-) + uridine 5'-monophosphate(2-) in the cytosol. uracil phosphoribosyltransferase (EC 2.4.2.9), encoded by PFIMIHLI_02462.
- water + uridine 5'-monophosphate(2-) → hydrogenphosphate + uridine in the cytosol. 5'-nucleotidase (UMP) (EC 3.1.3.5), encoded by PFIMIHLI_02704 or PFIMIHLI_04353 or PFIMIHLI_00572.
- GTP(4-) + uridine → GDP(3-) + hydron + uridine 5'-monophosphate(2-) in the cytosol. uridine kinase (GTP:Uridine) (EC 2.7.1.48), encoded by PFIMIHLI_02031.
- GDP(3-) + hydron + phosphonatoenolpyruvate → GTP(4-) + pyruvate in the cytosol. Pyruvate Kinase (Anaerobic, GTP forming) (EC 2.7.1.40), encoded by PFIMIHLI_01825.
- GTP(4-) + water → guanosine + triphosphate(4-) in the cytosol. Nucleoside triphosphate tripolyhydrolase, encoded by PFIMIHLI_00158.
- ATP(4-) + guanosine → ADP(3-) + guanosine 5'-monophosphate(2-) + hydron in the cytosol. guanosine kinase (EC 2.7.1.73), encoded by PFIMIHLI_00391.
- 2 ATP(4-) + hydron → P(1),P(4)-bis(5'-adenosyl) tetraphosphate(4-) + diphosphate(3-) in the cytosol. Ap4A synthetase (EC 2.7.7), encoded by PFIMIHLI_04096.
- P(1),P(4)-bis(5'-adenosyl) tetraphosphate(4-) + water → 2 ADP(3-) + 2 hydron in the cytosol. Ap4A hydrolase (EC 3.6.1.41), encoded by PFIMIHLI_00046.
- hydron + phosphonatoenolpyruvate + UDP(3-) → pyruvate + UTP(4-) in the cytosol. Pyruvate Kinase (Anaerobic, UTP forming) (EC 2.7.1.40), encoded by PFIMIHLI_01825.
- water + UTP(4-) → hydron + diphosphate(3-) + uridine 5'-monophosphate(2-) in the cytosol. Nucleoside triphosphate pyrophosphorylase (utp) (EC 3.6.1.8, 3.6.1.9), encoded by PFIMIHLI_02741 or PFIMIHLI_03199.
- dTDP(3-) + hydron + phosphonatoenolpyruvate → dTTP(4-) + pyruvate in the cytosol. Pyruvate Kinase (Anaerobic, dTTP forming), encoded by PFIMIHLI_01825.
- dTTP(4-) + water → dTMP(2-) + hydron + diphosphate(3-) in the cytosol. Nucleoside triphosphate pyrophosphorylase (dttp) (EC 3.6.1.19, 3.6.1.9), encoded by PFIMIHLI_02741 or PFIMIHLI_02219 or PFIMIHLI_03199.
- hydron + NADH(2-) + dioxygen + uracil → NAD(1-) + ureidoperacrylic acid in the cytosol. pyrimidine oxygenase, encoded by PFIMIHLI_00907 and PFIMIHLI_00912.
- water + NAD(1-) + 7H-xanthine → hydron + NADH(2-) + 7H-purine-2,6,8-triol in the cytosol. xanthine dehydrogenase (EC 1.17.1.4), encoded by PFIMIHLI_02827 and PFIMIHLI_02828 and PFIMIHLI_02829.
- dATP(4-) + water + hydron → dITP(4-) + ammonium in the cytosol. dATP amine hydrolysis (spontaneous), spontaneous (no gene).
- dITP(4-) + water → 2'-deoxyinosine 5'-phosphate(2-) + hydron + diphosphate(3-) in the cytosol. Nucleoside triphosphate pyrophosphorylase (ditp) (EC 3.6.1.-, 3.6.1.66), encoded by PFIMIHLI_02911.
- 2'-deoxyinosine 5'-phosphate(2-) + water → 2'-deoxyinosine + hydrogenphosphate in the cytosol. 5'-nucleotidase (dIMP), encoded by PFIMIHLI_02704 or PFIMIHLI_02261 or PFIMIHLI_03351 or PFIMIHLI_02330.
- ATP(4-) + water + hydron → ITP(4-) + ammonium in the cytosol. ATP amine hydrolysis (spontaneous) (EC 3.5.4.17, 3.5.4.18), spontaneous (no gene).
- water + ITP(4-) → hydron + IDP(3-) + hydrogenphosphate in the cytosol. nucleoside-triphosphatase (ITP) (EC 3.6.1, 3.6.1.5), encoded by PFIMIHLI_04131 or PFIMIHLI_04375.
- GTP(4-) + water + hydron → ammonium + XTP(4-) in the cytosol. GTP amine hydrolysis (spontaneous), spontaneous (no gene).
- water + XTP(4-) → hydron + hydrogenphosphate + XDP(3-) in the cytosol. nucleoside-triphosphatase (XTP) (EC 3.6.1), encoded by PFIMIHLI_04375.
- carbamate + 2 hydron → carbon dioxide + ammonium in the cytosol. carbamate deaminase (EC 3.5.1.110, 4.2.1.104), spontaneous (no gene).
- dITP(4-) + water → 2'-deoxyinosine 5'-diphosphate(3-) + hydron + hydrogenphosphate in the cytosol. nucleoside-triphosphatase (dITP), encoded by PFIMIHLI_04375.
- NADH(2-) + (Z)-3-aminoperacrylic acid → (Z)-3-aminoacrylate + water + NAD(1-) in the cytosol. peroxyaminoacrylate reductase, encoded by PFIMIHLI_00910.
- water + ureidoperacrylic acid → carbamate + hydron + (Z)-3-aminoperacrylic acid in the cytosol. peroxyureidoacrylate hydrolase (EC 3.5.1.110), encoded by PFIMIHLI_00911.
- GTP(4-) + water → GDP(3-) + hydron + hydrogenphosphate in the cytosol. nucleoside-triphosphatase (GTP) (EC 3.6.1.15, 3.6.1.5, 3.6.5.1), encoded by PFIMIHLI_04131 or PFIMIHLI_04330 or PFIMIHLI_02686 or PFIMIHLI_02878 or PFIMIHLI_02140 or PFIMIHLI_03548 or PFIMIHLI_04143.
- 2 GTP(4-) → c-di-GMP(2-) + 2 diphosphate(3-) in the cytosol. diguanylate cyclase, encoded by PFIMIHLI_01307 or PFIMIHLI_01762 or PFIMIHLI_01501 or PFIMIHLI_00928 or PFIMIHLI_01456 or (PFIMIHLI_02032 and PFIMIHLI_00301 and PFIMIHLI_01921).
- CTP(4-) + water → CDP(3-) + hydron + hydrogenphosphate in the cytosol. nucleoside-triphosphatase (CTP) (EC 3.6.1.15, 3.6.1.5), encoded by PFIMIHLI_04131.
- CDP(3-) + water → cytidine 5'-monophosphate(2-) + hydron + hydrogenphosphate in the cytosol. nucleoside-diphosphatase (CDP) (EC 3.6.1.5, 3.6.1.6), encoded by PFIMIHLI_03573.
- hydrogenphosphate + xanthosine ⇌ alpha-D-ribose 1-phosphate(2-) + 7H-xanthine in the cytosol. purine-nucleoside phosphorylase (Xanthosine) (EC 2.4.2.-, 2.4.2.1), encoded by PFIMIHLI_02377.
- 5-O-phosphonato-alpha-D-ribofuranosyl diphosphate(5-) + 7H-xanthine → diphosphate(3-) + 5'-xanthylate(2-) in the cytosol. xanthine phosphoribosyltransferase (EC 2.4.2.22, 2.4.2.8), encoded by PFIMIHLI_00238.
- water + 5'-xanthylate(2-) → hydrogenphosphate + xanthosine in the cytosol. 5'-nucleotidase (XMP) (EC 3.1.3.5), encoded by PFIMIHLI_02704.
- water + xanthosine → D-ribofuranose + 7H-xanthine in the cytosol. Xanthosine hydrolase (EC 3.2.2.1), encoded by PFIMIHLI_00027.
- water + inosine → hypoxanthine + D-ribofuranose in the cytosol. Inosine hydrolase (EC 3.2.2.1, 3.2.2.2, 3.2.2.8), encoded by PFIMIHLI_00027.
- dCTP(4-) + water → 2'-deoxycytosine 5'-monophosphate(2-) + hydron + diphosphate(3-) in the cytosol. Nucleoside triphosphate pyrophosphorylase (dctp) (EC 3.6.1.12, 3.6.1.65, 3.6.1.9), encoded by PFIMIHLI_02219 or PFIMIHLI_02741 or PFIMIHLI_01728.
- 2'-deoxycytosine 5'-monophosphate(2-) + water → 2'-deoxycytidine + hydrogenphosphate in the cytosol. 5'-nucleotidase (dCMP) (EC 3.1.3.5, 3.1.3.89), encoded by PFIMIHLI_02704 or PFIMIHLI_02261 or PFIMIHLI_02330.
- water + UDP(3-) → hydron + hydrogenphosphate + uridine 5'-monophosphate(2-) in the cytosol. nucleoside-diphosphatase (UDP) (EC 3.1.3.2, 3.6.1.5, 3.6.1.6), encoded by PFIMIHLI_03573.
- dATP(4-) + water → 2'-deoxyadenosine 5'-monophosphate(2-) + hydron + diphosphate(3-) in the cytosol. Nucleoside triphosphate pyrophosphorylase (datp) (EC 3.6.1.19, 3.6.1.9), encoded by PFIMIHLI_01836 or PFIMIHLI_02741.
- 2'-deoxyadenosine 5'-monophosphate(2-) + water → 2'-deoxyadenosine + hydrogenphosphate in the cytosol. 5'-nucleotidase (dAMP) (EC 3.1.3.5, 3.1.3.89), encoded by PFIMIHLI_02704 or PFIMIHLI_02261 or PFIMIHLI_02330.
- dGTP(4-) + water → 2'-deoxyguanosine 5'-monophosphate(2-) + hydron + diphosphate(3-) in the cytosol. Nucleoside triphosphate pyrophosphorylase (dgtp) (EC 3.6.1.-, 3.6.1.19, 3.6.1.9), encoded by PFIMIHLI_00096 or PFIMIHLI_02741.
- 2'-deoxyguanosine 5'-monophosphate(2-) + water → 2'-deoxyguanosine + hydrogenphosphate in the cytosol. 5'-nucleotidase (dGMP) (EC 3.1.3.5, 3.1.3.89), encoded by PFIMIHLI_02704 or PFIMIHLI_02261 or PFIMIHLI_03351 or PFIMIHLI_02330.
- dGTP(4-) + water → 2'-deoxyguanosine + triphosphate(4-) in the cytosol. Nucleoside triphosphate tripolyhydrolase (EC 3.1.5.1), encoded by PFIMIHLI_00158.
- ATP(4-) + water → adenosine 5'-monophosphate(2-) + hydron + diphosphate(3-) in the cytosol. Nucleoside triphosphate pyrophosphorylase (atp) (EC 3.6.1.8, 3.6.1.9), encoded by PFIMIHLI_02741 or PFIMIHLI_00804.
- ATP(4-) → 3',5'-cyclic AMP(1-) + diphosphate(3-) in the cytosol. adenylate cyclase (EC 4.6.1.1), encoded by PFIMIHLI_03766.
- 3',5'-cyclic AMP(1-) + water → adenosine 5'-monophosphate(2-) + hydron in the cytosol. 3',5'-cyclic-nucleotide phosphodiesterase (EC 3.1.4.17, 3.1.4.53), encoded by PFIMIHLI_01455 or PFIMIHLI_02987.
- P(1),P(4)-bis(5'-guanosyl) tetraphosphate(4-) + water → 2 GDP(3-) + 2 hydron in the cytosol. Gp4G hydrolase, encoded by PFIMIHLI_00046.
- GTP(4-) + water → GDP(3-) + hydron + hydrogenphosphate in the periplasm. nucleoside-triphosphatase (GTP) (periplasm) (EC 3.6.1.15, 3.6.1.5, 3.6.5.1), encoded by PFIMIHLI_00880.
- 2'-deoxyguanosine 5'-monophosphate(2-) + water → 2'-deoxyguanosine + hydrogenphosphate in the periplasm. 5'-nucleotidase (dGMP) (EC 3.1.3.5, 3.1.3.89), encoded by PFIMIHLI_04019 or PFIMIHLI_00394.
- 2',3'-cyclic UMP(1-) + water → 3'-UMP(2-) + hydron in the periplasm. 2',3'-cyclic-nucleotide phosphodiesterase (UMP) (periplasm) (EC 3.1.4.16), encoded by PFIMIHLI_04186.
- 3'-UMP(2-) + water → hydrogenphosphate + uridine in the periplasm. 3'-nucleotidase (UMP) (periplasm) (EC 3.1.3.6), encoded by PFIMIHLI_04186 or PFIMIHLI_00299.
- 2',3'-cyclic CMP(1-) + water → 3'-CMP(2-) + hydron in the periplasm. 2',3'-cyclic-nucleotide phosphodiesterase (CMP) (periplasm) (EC 3.1.4.16), encoded by PFIMIHLI_04186.
- 3'-CMP(2-) + water → cytidine + hydrogenphosphate in the periplasm. 3'-nucleotidase (CMP) (periplasm) (EC 3.1.3.6), encoded by PFIMIHLI_04186 or PFIMIHLI_00299 or PFIMIHLI_00299.
- 2',3'-cyclic GMP(1-) + water → guanosine 3'-monophosphate(2-) + hydron in the periplasm. 2',3'-cyclic-nucleotide phosphodiesterase (GMP) (periplasm) (EC 3.1.4.16), encoded by PFIMIHLI_04186.
- guanosine 3'-monophosphate(2-) + water → guanosine + hydrogenphosphate in the periplasm. 3'-nucleotidase (GMP) (periplasm) (EC 3.1.3.6), encoded by PFIMIHLI_04186 or PFIMIHLI_00299.
- water + 5'-xanthylate(2-) → hydrogenphosphate + xanthosine in the periplasm. 5'-nucleotidase (XMP) (EC 3.1.3.5), encoded by PFIMIHLI_04019 or PFIMIHLI_00394.
- dUMP(2-) + water → 2'-deoxyuridine + hydrogenphosphate in the periplasm. 5'-nucleotidase (dUMP) (EC 3.1.3.5, 3.1.3.89), encoded by PFIMIHLI_00394 or PFIMIHLI_04019.
- water + uridine 5'-monophosphate(2-) → hydrogenphosphate + uridine in the periplasm. 5'-nucleotidase (UMP) (EC 3.1.3.5), encoded by PFIMIHLI_04019 or PFIMIHLI_00394 or PFIMIHLI_00299.
- 2'-deoxycytosine 5'-monophosphate(2-) + water → 2'-deoxycytidine + hydrogenphosphate in the periplasm. 5'-nucleotidase (dCMP) (EC 3.1.3.5, 3.1.3.89), encoded by PFIMIHLI_00394 or PFIMIHLI_04019.
- cytidine 5'-monophosphate(2-) + water → cytidine + hydrogenphosphate in the periplasm. 5'-nucleotidase (CMP) (EC 3.1.3.5, 3.1.3.91), encoded by PFIMIHLI_00394 or PFIMIHLI_04019 or PFIMIHLI_00299.
- dTMP(2-) + water → hydrogenphosphate + thymidine in the periplasm. 5'-nucleotidase (dTMP) (EC 3.1.3.35, 3.1.3.5, 3.1.3.89), encoded by PFIMIHLI_04019 or PFIMIHLI_00394.
- 2'-deoxyadenosine 5'-monophosphate(2-) + water → 2'-deoxyadenosine + hydrogenphosphate in the periplasm. 5'-nucleotidase (dAMP) (EC 3.1.3.5, 3.1.3.89), encoded by PFIMIHLI_00394 or PFIMIHLI_04019.
- adenosine 5'-monophosphate(2-) + water → adenosine + hydrogenphosphate in the periplasm. 5'-nucleotidase (AMP) (EC 3.1.3.5), encoded by PFIMIHLI_00394 or PFIMIHLI_04019 or PFIMIHLI_00299.
- guanosine 5'-monophosphate(2-) + water → guanosine + hydrogenphosphate in the periplasm. 5'-nucleotidase (GMP) (EC 3.1.3.5), encoded by PFIMIHLI_00394 or PFIMIHLI_04019 or PFIMIHLI_00299.
- 2'-deoxyinosine 5'-phosphate(2-) + water → 2'-deoxyinosine + hydrogenphosphate in the periplasm. 5'-nucleotidase (dIMP) (periplasm), encoded by PFIMIHLI_00394 or PFIMIHLI_04019.
- 2',3'-cyclic AMP(1-) + water → 3'-AMP(2-) + hydron in the periplasm. 2',3'-cyclic-nucleotide phosphodiesterase (AMP) (periplasm) (EC 3.1.4.16), encoded by PFIMIHLI_04186.
- 3'-AMP(2-) + water → adenosine + hydrogenphosphate in the periplasm. 3'-nucleotidase (AMP) (periplasm) (EC 3.1.3.6), encoded by PFIMIHLI_04186 or PFIMIHLI_00299.
- water + IMP(2-) → inosine + hydrogenphosphate in the periplasm. 5'-nucleotidase (IMP) (EC 3.1.3.5, 3.1.3.99), encoded by PFIMIHLI_00394 or PFIMIHLI_04019.
- 3',5'-cyclic GMP(1-) + water → guanosine 5'-monophosphate(2-) + hydron in the cytosol. 3',5'-cyclic-nucleotide phosphodiesterase (EC 3.1.4.17, 3.1.4.35), encoded by PFIMIHLI_01455.
- pGpG(3-) + water → 2 guanosine 5'-monophosphate(2-) + hydron in the cytosol. linear diguanylate phosphodiesterase, encoded by PFIMIHLI_01250.

Genes: PFIMIHLI_00238, PFIMIHLI_00121, PFIMIHLI_00388, PFIMIHLI_02483, PFIMIHLI_03790, PFIMIHLI_01033, PFIMIHLI_03573, PFIMIHLI_04362, PFIMIHLI_00096, PFIMIHLI_02741, PFIMIHLI_02031, PFIMIHLI_00158, PFIMIHLI_04364, PFIMIHLI_02377, PFIMIHLI_02787, PFIMIHLI_01141, PFIMIHLI_00391, PFIMIHLI_02704, PFIMIHLI_04353, PFIMIHLI_00572, PFIMIHLI_02261, PFIMIHLI_02330, PFIMIHLI_00809, PFIMIHLI_00168, PFIMIHLI_02462, PFIMIHLI_03351, PFIMIHLI_00383, PFIMIHLI_01589, PFIMIHLI_03625, PFIMIHLI_03607, PFIMIHLI_00997, PFIMIHLI_01947, PFIMIHLI_02219, PFIMIHLI_01728, PFIMIHLI_00804, PFIMIHLI_03199, PFIMIHLI_02109, PFIMIHLI_02030, PFIMIHLI_00540, PFIMIHLI_00046, PFIMIHLI_03766, PFIMIHLI_04131, PFIMIHLI_04330, PFIMIHLI_02686, PFIMIHLI_02878, PFIMIHLI_02140, PFIMIHLI_03548, PFIMIHLI_04143, PFIMIHLI_00880, PFIMIHLI_04019, PFIMIHLI_00394, PFIMIHLI_04186, PFIMIHLI_00299, PFIMIHLI_02911, PFIMIHLI_00027, PFIMIHLI_01836, PFIMIHLI_02827, PFIMIHLI_02828, PFIMIHLI_02829, PFIMIHLI_03599, PFIMIHLI_01455, PFIMIHLI_02987, PFIMIHLI_04375, PFIMIHLI_02113, PFIMIHLI_02112, PFIMIHLI_01307, PFIMIHLI_01762, PFIMIHLI_01501, PFIMIHLI_00928, PFIMIHLI_01456, PFIMIHLI_02032, PFIMIHLI_00301, PFIMIHLI_01921, PFIMIHLI_00909, PFIMIHLI_01250, PFIMIHLI_00908, PFIMIHLI_01505, PFIMIHLI_01825, PFIMIHLI_00911, PFIMIHLI_04096, PFIMIHLI_00910, PFIMIHLI_00907, PFIMIHLI_00912, GAP